Organism: Saccharomyces cerevisiae
Category: Metabolic

## Description
The biosynthesis of cardiolipin (CL) begins in the endoplasmic reticulum. Glycerone phosphate interacts with an NADPH resulting in the release of NADP and glycerol 3-phosphate. Glycerol 3-phosphate reacts with glycerol-3-phosphate O-acyltransferase resulting in the release of 1-acyl-sn-glycerol 3-phosphate (lysophosphatidic acid or LysoPA). The resulting compound reacts with an acyl-CoA via lysophosphatidate acyltransferase, resulting in the release of a phosphatidic acid (PA or 1,2-diacyl-sn-glycerol 3-phosphate). Phosphatidic acid is transported to the mitochondrial outer membrane. Once in, it gets transported into the mitochondrial inner membrane. The phosphatidic acid reacts with cytidine triphosphate through a phosphatidate cytidyltransferase resulting in the release of a CDP-diacylglycerol (CDP-DG). The resulting compound reacts with a glycerol 3-phosphate through a CDP-diacylglycerol-glycerol-3-phosphate 3-phosphatidyltransferase resulting in the release of cytidine monophosphate and phosphatidylglycerophosphate (PGP). PGP reacts with phosphatidylglycerophosphatase GEP4 resulting in the release of phosphatidylglycerol (PG). PG reacts with a CDP-DG through a cardiolipin synthase resulting in the release of CL and cytidine monophosphate. Cardiolipin remodelling begins with the removal of an acyl chain to form 1-monolysocardiolipin (1-MLCL) via the lipase Cld1p. This is followed by the enzyme Taz1p transferring an acyl chain from a phospholipid (e.g. phosphatidylcholine) to reform cardiolipin.

## Reactions
1. Hydrogen Ion + Glycerone phosphate + NADPH => NADP + Glycerol 3-phosphate
2. (2E)-Hexadecenoyl-CoA + Glycerol 3-phosphate => Coenzyme A + 1-palmitoylglycerol 3-phosphate; catalysed by Glycerol-3-phosphate O-acyltransferase (GPT2, SCT1)
3. Palmityl-CoA + 1-palmitoylglycerol 3-phosphate => Coenzyme A + PA(10:0/10:0); catalysed by oleoyl-CoA: lysophosphatidate acyltransferase (LOA1, ALE1, TGL4, SLC1, TGL5)
4. Transport: PA(10:0/10:0) [Mitochondrial Outer Membrane] => PA(10:0/10:0) [Inner Membrane]; transporter: Ups1/Mdm35p heterodimer (UPS1, MDM35)
5. Transport: PA(10:0/10:0) [Endoplasmic Reticulum] => PA(10:0/10:0) [Mitochondrial Outer Membrane]; transporter: ERMES COMPLEX (MMM1, MDM12, MDM10, MDM34)
6. Cytidine triphosphate + Hydrogen Ion + PA(10:0/10:0) => CDP-DG(10:0/10:0) + Pyrophosphate; catalysed by Phosphatidate cytidylyltransferase (CDS1, TAM41); EC 2.7.7.41
7. CDP-DG(10:0/10:0) + Glycerol 3-phosphate => Cytidine monophosphate + PGP(10:0/10:0) + Hydrogen Ion; catalysed by CDP-diacylglycerol--glycerol-3-phosphate 3-phosphatidyltransferase (PGS1); EC 2.7.8.5
8. PGP(10:0/10:0) + Water => PG(10:0/10:0) + Phosphate; catalysed by Phosphatidylglycerophosphatase GEP4, mitochondrial (GEP4); EC 3.1.3.27
9. PG(10:0/10:0) + CDP-DG(24:1(9Z)/28:1(9Z)) => Cytidine monophosphate + Hydrogen Ion + CL(10:0/10:0/24:1(9Z)/28:1(9Z)); catalysed by Cardiolipin synthase (CMP-forming) (CRD1); EC 2.7.8.41
10. CL(10:0/10:0/24:1(9Z)/28:1(9Z)) => CL(10:0/10:0/24:1(9Z)/28:1(9Z)) (the change is not specified)
11. CL(10:0/10:0/24:1(9Z)/28:1(9Z)) => 1-MLCL(0:0/16:0/16:0/16:0); catalysed by lipase Cldp1 (CENPK1137D_3078)
12. 1-MLCL(0:0/16:0/16:0/16:0) => 2-MLCL(16:0/16:0/16:0/0:0)
13. 2-MLCL(16:0/16:0/16:0/0:0) => 2-MLCL(16:0/16:0/16:0/0:0) (the change is not specified)
14. 2-MLCL(16:0/16:0/16:0/0:0) => CL(10:0/10:0/24:1(9Z)/28:1(9Z)); catalysed by transacylase Taz1p (CENPK1137D_1833)

## Proteins
Glycerol-3-phosphate O-acyltransferase 2 (GPT2, P36148); Glycerol-3-phosphate O-acyltransferase 1 (SCT1, P32784); acyl-CoA:lyso-phospholipid acyltransferase (ALE1, Q08548); Probable 1-acyl-sn-glycerol-3-phosphate acyltransferase (SLC1, P33333); Lipase 4 (TGL4, P36165); Lysophosphatidic acid:oleoyl-CoA acyltransferase 1 (LOA1, Q06508); Lipase 5 (TGL5, Q12043); CDP-diacylglycerol--glycerol-3-phosphate 3-phosphatidyltransferase (PGS1, P25578); Phosphatidate cytidylyltransferase, mitochondrial (TAM41, P53230); Phosphatidylglycerophosphatase GEP4, mitochondrial (GEP4, P38812); Protein UPS1, mitochondrial (UPS1, Q05776); Mitochondrial distribution and morphology protein 34 (MDM34, P53083); Phosphatidate cytidylyltransferase (CDS1, P38221); Mitochondrial distribution and morphology protein 35 (MDM35, O60200); Maintenance of mitochondrial morphology protein 1 (MMM1, P41800); Mitochondrial distribution and morphology protein 10 (MDM10, P18409); Mitochondrial distribution and morphology protein 12 (MDM12, Q92328); Cardiolipin synthase (CMP-forming) (CRD1, Q07560); lipase Cldp1 (CENPK1137D_3078, N1P9W4); transacylase Taz1p (CENPK1137D_1833, N1NWI7)

## Metabolites
(2E)-Hexadecenoyl-CoA; 1-MLCL(0:0/16:0/16:0/16:0); 1-palmitoylglycerol 3-phosphate; 2-MLCL(16:0/16:0/16:0/0:0); CDP-DG(10:0/10:0); CDP-DG(24:1(9Z)/28:1(9Z)); CL(10:0/10:0/24:1(9Z)/28:1(9Z)); Coenzyme A; Cytidine monophosphate; Cytidine triphosphate; Glycerol 3-phosphate; Glycerone phosphate; Hydrogen Ion; NADP; NADPH; PA(10:0/10:0); PG(10:0/10:0); PGP(10:0/10:0); Palmityl-CoA; Phosphate; Pyrophosphate; Water

Pathway: Cardiolipin Biosynthesis CL(10:0/10:0/24:1(9Z)/28:1(9Z)) (SMP0002929, PW003727)